A KEGG organism pathway
Organism: Brucepastera parasyntrophica (Prokaryotes > Bacteria > Spirochaetota > Brucepastera)
Projected from a reference pathway through KEGG orthologs, so not all of it need apply to this organism.

## Reaction sequence 1
1. Acetyl-[acyl-carrier protein] + Malonyl-[acyl-carrier protein] => Acetoacetyl-[acp]. Acetyl-[acyl-carrier protein] + Malonyl-[acyl-carrier protein] <=> Acetoacetyl-[acp] + CO2 + Acyl-carrier protein (R04355, EC 2.3.1.179). Catalysed by 3-oxoacyl-[acyl-carrier-protein] synthase II: fabF (K7I13_05875).
2. Acetoacetyl-[acp] => (3R)-3-Hydroxybutanoyl-[acyl-carrier protein]. (3R)-3-Hydroxybutanoyl-[acyl-carrier protein] + NADP+ <=> Acetoacetyl-[acp] + NADPH + H+ (R04533, EC 1.1.1.100). Catalysed by 3-oxoacyl-[acyl-carrier protein] reductase: fabG (K7I13_05880).
3. (3R)-3-Hydroxybutanoyl-[acyl-carrier protein] => But-2-enoyl-[acyl-carrier protein]. (3R)-3-Hydroxybutanoyl-[acyl-carrier protein] <=> But-2-enoyl-[acyl-carrier protein] + H2O (R04428, EC 4.2.1.59). Catalysed by 3-hydroxyacyl-[acyl-carrier-protein] dehydratase: fabZ (K7I13_05870).
4. But-2-enoyl-[acyl-carrier protein] => Butyryl-[acp]. Butyryl-[acp] + NAD+ <=> But-2-enoyl-[acyl-carrier protein] + NADH + H+ (R04429, EC 1.3.1.9). Catalysed by enoyl-[acyl-carrier protein] reductase / trans-2-enoyl-CoA reductase (NAD+): K7I13_05865.
5. Butyryl-[acp] + Malonyl-[acyl-carrier protein] => 3-Oxohexanoyl-[acp]. Butyryl-[acp] + Malonyl-[acyl-carrier protein] <=> 3-Oxohexanoyl-[acp] + CO2 + Acyl-carrier protein (R04952, EC 2.3.1.179). Catalysed by 3-oxoacyl-[acyl-carrier-protein] synthase II: fabF.
6. 3-Oxohexanoyl-[acp] => (3R)-3-Hydroxyhexanoyl-[acyl-carrier protein]. (3R)-3-Hydroxyhexanoyl-[acyl-carrier protein] + NADP+ <=> 3-Oxohexanoyl-[acp] + NADPH + H+ (R04953, EC 1.1.1.100). Catalysed by 3-oxoacyl-[acyl-carrier protein] reductase: fabG.
7. (3R)-3-Hydroxyhexanoyl-[acyl-carrier protein] => trans-Hex-2-enoyl-[acp]. (3R)-3-Hydroxyhexanoyl-[acyl-carrier protein] <=> trans-Hex-2-enoyl-[acp] + H2O (R04954, EC 4.2.1.59). Catalysed by 3-hydroxyacyl-[acyl-carrier-protein] dehydratase: fabZ.
8. trans-Hex-2-enoyl-[acp] => Hexanoyl-[acp]. Hexanoyl-[acp] + NAD+ <=> trans-Hex-2-enoyl-[acp] + NADH + H+ (R04955, EC 1.3.1.9). Catalysed by enoyl-[acyl-carrier protein] reductase / trans-2-enoyl-CoA reductase (NAD+): K7I13_05865.
9. Hexanoyl-[acp] + Malonyl-[acyl-carrier protein] => 3-Oxooctanoyl-[acp]. Hexanoyl-[acp] + Malonyl-[acyl-carrier protein] <=> 3-Oxooctanoyl-[acp] + CO2 + Acyl-carrier protein (R04957, EC 2.3.1.179). Catalysed by 3-oxoacyl-[acyl-carrier-protein] synthase II: fabF.
10. 3-Oxooctanoyl-[acp] => (3R)-3-Hydroxyoctanoyl-[acyl-carrier protein]. (3R)-3-Hydroxyoctanoyl-[acyl-carrier protein] + NADP+ <=> 3-Oxooctanoyl-[acp] + NADPH + H+ (R04536, EC 1.1.1.100). Catalysed by 3-oxoacyl-[acyl-carrier protein] reductase: fabG.
11. (3R)-3-Hydroxyoctanoyl-[acyl-carrier protein] => trans-Oct-2-enoyl-[acp]. (3R)-3-Hydroxyoctanoyl-[acyl-carrier protein] <=> trans-Oct-2-enoyl-[acp] + H2O (R04537, EC 4.2.1.59). Catalysed by 3-hydroxyacyl-[acyl-carrier-protein] dehydratase: fabZ.
12. trans-Oct-2-enoyl-[acp] => Octanoyl-[acp]. Octanoyl-[acp] + NAD+ <=> trans-Oct-2-enoyl-[acp] + NADH + H+ (R04958, EC 1.3.1.9). Catalysed by enoyl-[acyl-carrier protein] reductase / trans-2-enoyl-CoA reductase (NAD+): K7I13_05865.
13. Octanoyl-[acp] + Malonyl-[acyl-carrier protein] => 3-Oxodecanoyl-[acp]. Octanoyl-[acp] + Malonyl-[acyl-carrier protein] <=> 3-Oxodecanoyl-[acp] + CO2 + Acyl-carrier protein (R04960, EC 2.3.1.179). Catalysed by 3-oxoacyl-[acyl-carrier-protein] synthase II: fabF.
14. 3-Oxodecanoyl-[acp] => (3R)-3-Hydroxydecanoyl-[acyl-carrier protein]. (3R)-3-Hydroxydecanoyl-[acyl-carrier protein] + NADP+ <=> 3-Oxodecanoyl-[acp] + NADPH (R04534, EC 1.1.1.100). Catalysed by 3-oxoacyl-[acyl-carrier protein] reductase: fabG.
15. (3R)-3-Hydroxydecanoyl-[acyl-carrier protein] => trans-Dec-2-enoyl-[acp]. (3R)-3-Hydroxydecanoyl-[acyl-carrier protein] <=> trans-Dec-2-enoyl-[acp] + H2O (R04535, EC 4.2.1.59). Catalysed by 3-hydroxyacyl-[acyl-carrier-protein] dehydratase: fabZ.
16. trans-Dec-2-enoyl-[acp] => Decanoyl-[acp]. Decanoyl-[acp] + NAD+ <=> trans-Dec-2-enoyl-[acp] + NADH + H+ (R04961, EC 1.3.1.9). Catalysed by enoyl-[acyl-carrier protein] reductase / trans-2-enoyl-CoA reductase (NAD+): K7I13_05865.
17. Decanoyl-[acp] + Malonyl-[acyl-carrier protein] => 3-Oxododecanoyl-[acp]. Decanoyl-[acp] + Malonyl-[acyl-carrier protein] <=> 3-Oxododecanoyl-[acp] + CO2 + Acyl-carrier protein (R04963, EC 2.3.1.179). Catalysed by 3-oxoacyl-[acyl-carrier-protein] synthase II: fabF.
18. 3-Oxododecanoyl-[acp] => (3R)-3-Hydroxydodecanoyl-[acyl-carrier protein]. (3R)-3-Hydroxydodecanoyl-[acyl-carrier protein] + NADP+ <=> 3-Oxododecanoyl-[acp] + NADPH + H+ (R04964, EC 1.1.1.100). Catalysed by 3-oxoacyl-[acyl-carrier protein] reductase: fabG.
19. (3R)-3-Hydroxydodecanoyl-[acyl-carrier protein] => trans-Dodec-2-enoyl-[acp]. (3R)-3-Hydroxydodecanoyl-[acyl-carrier protein] <=> trans-Dodec-2-enoyl-[acp] + H2O (R04965, EC 4.2.1.59). Catalysed by 3-hydroxyacyl-[acyl-carrier-protein] dehydratase: fabZ.
20. trans-Dodec-2-enoyl-[acp] => Dodecanoyl-[acyl-carrier protein]. Dodecanoyl-[acyl-carrier protein] + NAD+ <=> trans-Dodec-2-enoyl-[acp] + NADH + H+ (R04724, EC 1.3.1.9). Catalysed by enoyl-[acyl-carrier protein] reductase / trans-2-enoyl-CoA reductase (NAD+): K7I13_05865.
21. Dodecanoyl-[acyl-carrier protein] + Malonyl-[acyl-carrier protein] => 3-Oxotetradecanoyl-[acp]. Dodecanoyl-[acyl-carrier protein] + Malonyl-[acyl-carrier protein] <=> 3-Oxotetradecanoyl-[acp] + CO2 + Acyl-carrier protein (R04726, EC 2.3.1.179). Catalysed by 3-oxoacyl-[acyl-carrier-protein] synthase II: fabF.
22. 3-Oxotetradecanoyl-[acp] => (3R)-3-Hydroxytetradecanoyl-[acyl-carrier protein]. (3R)-3-Hydroxytetradecanoyl-[acyl-carrier protein] + NADP+ <=> 3-Oxotetradecanoyl-[acp] + NADPH + H+ (R04566, EC 1.1.1.100). Catalysed by 3-oxoacyl-[acyl-carrier protein] reductase: fabG.
23. (3R)-3-Hydroxytetradecanoyl-[acyl-carrier protein] => trans-Tetradec-2-enoyl-[acp]. (3R)-3-Hydroxytetradecanoyl-[acyl-carrier protein] <=> trans-Tetradec-2-enoyl-[acp] + H2O (R04568, EC 4.2.1.59). Catalysed by 3-hydroxyacyl-[acyl-carrier-protein] dehydratase: fabZ.
24. trans-Tetradec-2-enoyl-[acp] => Tetradecanoyl-[acp]. Tetradecanoyl-[acp] + NAD+ <=> trans-Tetradec-2-enoyl-[acp] + NADH + H+ (R04966, EC 1.3.1.9). Catalysed by enoyl-[acyl-carrier protein] reductase / trans-2-enoyl-CoA reductase (NAD+): K7I13_05865.
25. Tetradecanoyl-[acp] + Malonyl-[acyl-carrier protein] => 3-Oxohexadecanoyl-[acp]. Tetradecanoyl-[acp] + Malonyl-[acyl-carrier protein] <=> 3-Oxohexadecanoyl-[acp] + CO2 + Acyl-carrier protein (R04968, EC 2.3.1.179). Catalysed by 3-oxoacyl-[acyl-carrier-protein] synthase II: fabF.
26. 3-Oxohexadecanoyl-[acp] => (3R)-3-Hydroxypalmitoyl-[acyl-carrier protein]. (3R)-3-Hydroxypalmitoyl-[acyl-carrier protein] + NADP+ <=> 3-Oxohexadecanoyl-[acp] + NADPH + H+ (R04543, EC 1.1.1.100). Catalysed by 3-oxoacyl-[acyl-carrier protein] reductase: fabG.
27. (3R)-3-Hydroxypalmitoyl-[acyl-carrier protein] => trans-Hexadec-2-enoyl-[acp]. (3R)-3-Hydroxypalmitoyl-[acyl-carrier protein] <=> trans-Hexadec-2-enoyl-[acp] + H2O (R04544, EC 4.2.1.59). Catalysed by 3-hydroxyacyl-[acyl-carrier-protein] dehydratase: fabZ.
28. trans-Hexadec-2-enoyl-[acp] => Hexadecanoyl-[acp]. Hexadecanoyl-[acp] + NAD+ <=> trans-Hexadec-2-enoyl-[acp] + NADH + H+ (R04969, EC 1.3.1.9). Catalysed by enoyl-[acyl-carrier protein] reductase / trans-2-enoyl-CoA reductase (NAD+): K7I13_05865.

## Further reactions
Acetyl-CoA => Malonyl-CoA. ATP + Acetyl-CoA + HCO3- <=> ADP + Orthophosphate + Malonyl-CoA (R00742, EC 6.4.1.2). Catalysed by acetyl-CoA carboxylase biotin carboxyl carrier protein: accB (K7I13_05860).
Malonyl-CoA => Malonyl-[acyl-carrier protein]. Malonyl-CoA + Acyl-carrier protein <=> CoA + Malonyl-[acyl-carrier protein] (R01626, EC 2.3.1.39). Catalysed by [acyl-carrier-protein] S-malonyltransferase: K7I13_05885.
Hexadecanoic acid => Palmitoyl-CoA. ATP + Hexadecanoic acid + CoA <=> AMP + Palmitoyl-CoA + Diphosphate (R01280, EC 6.2.1.3). Catalysed by long-chain-fatty-acid---CoA ligase: K7I13_05020, K7I13_10485.
Hexadecanoyl-[acp] => 3-Oxostearoyl-[acp]. Hexadecanoyl-[acp] + Malonyl-[acyl-carrier protein] <=> 3-Oxostearoyl-[acp] + Acyl-carrier protein + CO2 (R07762, EC 2.3.1.179). Catalysed by 3-oxoacyl-[acyl-carrier-protein] synthase II: fabF.
3-Oxostearoyl-[acp] => (3R)-3-Hydroxyoctadecanoyl-[acyl-carrier protein]. 3-Oxostearoyl-[acp] + NADPH + H+ <=> (3R)-3-Hydroxyoctadecanoyl-[acyl-carrier protein] + NADP+ (R07763, EC 1.1.1.100). Catalysed by 3-oxoacyl-[acyl-carrier protein] reductase: fabG.
(3R)-3-Hydroxyoctadecanoyl-[acyl-carrier protein] => (2E)-Octadecenoyl-[acp]. (3R)-3-Hydroxyoctadecanoyl-[acyl-carrier protein] <=> (2E)-Octadecenoyl-[acp] + H2O (R07764, EC 2.3.1.-, 4.2.1.-). Catalysed by 3-hydroxyacyl-[acyl-carrier-protein] dehydratase: fabZ.

This pathway is Fatty acid metabolism - Brucepastera parasyntrophica.
KEGG pathway bpaa01212
Class: Pathway map

## Modules complete in this genome
beta-Oxidation, acyl-CoA synthesis (M00086)
Fatty acid biosynthesis, elongation (M00083)
